# Cardiolipin Biosynthesis CL(i-14:0/a-15:0/a-21:0/i-22:0)[rac] (SMP0418117)

Organism: Mus musculus
Category: Metabolite Pathway / Metabolic

## Description
Cardiolipin (CL) is an important component of the inner mitochondrial membrane where it constitutes about 20% of the total lipid composition. It is essential for the optimal function of numerous enzymes that are involved in mitochondrial energy metabolism (Wikipedia). Cardiolipin biosynthesis occurs mainly in the mitochondria, but there also exists an alternative synthesis route for CDP-diacylglycerol that takes place in the endoplasmic reticulum. This second route may supplement this pathway. All membrane-localized enzymes are coloured dark green in the image. First, dihydroxyacetone phosphate (or glycerone phosphate) from glycolysis is used by the cytosolic enzyme glycerol-3-phosphate dehydrogenase [NAD(+)] to synthesize sn-glycerol 3-phosphate. Second, the mitochondrial outer membrane enzyme glycerol-3-phosphate acyltransferase esterifies an acyl-group to the sn-1 position of sn-glycerol 3-phosphate to form 1-acyl-sn-glycerol 3-phosphate (lysophosphatidic acid or LPA). Third, the enzyme 1-acyl-sn-glycerol-3-phosphate acyltransferase converts LPA into phosphatidic acid (PA or 1,2-diacyl-sn-glycerol 3-phosphate) by esterifying an acyl-group to the sn-2 position of the glycerol backbone. PA is then transferred to the inner mitochondrial membrane to continue cardiolipin synthesis. Fourth, magnesium-dependent phosphatidate cytidylyltransferase catalyzes the conversion of PA into CDP-diacylglycerol. Fifth, CDP-diacylglycerol--glycerol-3-phosphate 3-phosphatidyltransferase synthesizes phosphatidylglycerophosphate (PGP). Sixth, phosphatidylglycerophosphatase and protein-tyrosine phosphatase dephosphorylates PGP to form phosphatidylglycerol (PG). Last, cardiolipin synthase catalyzes the synthesis of cardiolipin by transferring a phosphatidyl group from a second CDP-diacylglycerol to PG. It requires a divalent metal cation cofactor.

## References
PMID 3027100, PMID 3755721, PMID 3015943, PMID 1721057, PMID 16682971, PMID 16141072